A KEGG organism pathway
Organism: Yersinia pestis Angola (Prokaryotes > Bacteria > Enterobacteria > Yersinia)
The steps and any description are KEGG's general ones. This genome's genes are matched to them by orthology.

Genes
rpsA (YpAngola_A1955): ribosomal protein S1 [K02945]
rpsB (YpAngola_A3435): ribosomal protein S2 [K02967]
rpsC (YpAngola_A0590): ribosomal protein S3 [K02982]
rpsD (YpAngola_A0605): ribosomal protein S4 [K02986]
rpsE (YpAngola_A0600): ribosomal protein S5 [K02988]
rpsF (YpAngola_A0683): ribosomal protein S6 [K02990]
rpsG (YpAngola_A3677): ribosomal protein S7 [K02992]
rpsH (YpAngola_A0597): ribosomal protein S8 [K02994]
rpsI (YpAngola_A1133): ribosomal protein S9 [K02996]
rpsJ (YpAngola_A0583): ribosomal protein S10 [K02946]
rpsK (YpAngola_A0604): ribosomal protein S11 [K02948]
rpsL (YpAngola_A3678): ribosomal protein S12 [K02950]
rpsM (YpAngola_A0603): ribosomal protein S13 [K02952]
rpsN (YpAngola_A0596): ribosomal protein S14 [K02954]
rpsO (YpAngola_A3996): ribosomal protein S15 [K02956]
rpsP (YpAngola_A0882): ribosomal protein S16 [K02959]
rpsR (YpAngola_A0682): ribosomal protein S18 [K02963]
rpsS (YpAngola_A0588): ribosomal protein S19 [K02965]
rpsT (YpAngola_A0792): ribosomal protein S20 [K02968]
rpsU (YpAngola_A0301): ribosomal protein S21 [K02970]
rplA (YpAngola_A2807): ribosomal protein L1 [K02863]
rplB (YpAngola_A0587): ribosomal protein L2 [K02886]
rplC (YpAngola_A0584): ribosomal protein L3 [K02906]
rplD (YpAngola_A0585): ribosomal protein L4 [K02926]
rplE (YpAngola_A0595): ribosomal protein L5 [K02931]
rplF (YpAngola_A0598): ribosomal protein L6 [K02933]
rplL (YpAngola_A2809): ribosomal protein L7/L12 [K02935]
rplI (YpAngola_A0681): ribosomal protein L9 [K02939]
rplJ (YpAngola_A2808): ribosomal protein L10 [K02864]
rplK (YpAngola_A2806): ribosomal protein L11 [K02867]
rplM (YpAngola_A1134): ribosomal protein L13 [K02871]
rplN (YpAngola_A0593): ribosomal protein L14 [K02874]
rplO (YpAngola_A0601): ribosomal protein L15 [K02876]
rplP (YpAngola_A0591): ribosomal protein L16 [K02878]
rplQ (YpAngola_A0607): ribosomal protein L17 [K02879]
rplR (YpAngola_A0599): ribosomal protein L18 [K02881]
rplS (YpAngola_A0879): ribosomal protein L19 [K02884]
rplT (YpAngola_A2622): ribosomal protein L20 [K02887]
rplU (YpAngola_A3974): ribosomal protein L21 [K02888]
rplV (YpAngola_A0589): ribosomal protein L22 [K02890]
rplW (YpAngola_A0586): ribosomal protein L23 [K02892]
rplX (YpAngola_A0594): ribosomal protein L24 [K02895]
rplY (YpAngola_A1488): ribosomal protein L25 [K02897]
rpmA (YpAngola_A3975): ribosomal protein L27 [K02899]
rpmB (YpAngola_A0056): ribosomal protein L28 [K02902]
rpmC (YpAngola_A0592): ribosomal protein L29 [K02904]
rpmE (YpAngola_A3811): ribosomal protein L31 [K02909]
rpmF (YpAngola_A3503): ribosomal protein L32 [K02911]
rpmG (YpAngola_A0057): ribosomal protein L33 [K02913]
rpmH (YpAngola_A4178): ribosomal protein L34 [K02914]
rpmI (YpAngola_A2623): ribosomal protein L35 [K02916]
rpmJ (YpAngola_A3032): ribosomal protein L36 [K02919]
rrs (YpAngola_A0013): 16S ribosomal RNA [K01977]
rrs (YpAngola_A0126): 16S ribosomal RNA [K01977]
rrs (YpAngola_A1918): 16S ribosomal RNA [K01977]
rrs (YpAngola_A0625): 16S ribosomal RNA [K01977]
rrs (YpAngola_A0467): 16S ribosomal RNA [K01977]
rrs (YpAngola_A3402): 16S ribosomal RNA [K01977]
rrs (YpAngola_A3473): 16S ribosomal RNA [K01977]
rrl (YpAngola_A0130): 23S ribosomal RNA [K01980]
rrl (YpAngola_A3399): 23S ribosomal RNA [K01980]
rrl (YpAngola_A1922): 23S ribosomal RNA [K01980]
rrl (YpAngola_A4245): 23S ribosomal RNA [K01980]
rrl (YpAngola_A0629): 23S ribosomal RNA [K01980]
rrl (YpAngola_A0471): 23S ribosomal RNA [K01980]
rrl (YpAngola_A3469): 23S ribosomal RNA [K01980]
rrf (YpAngola_A0016): 5S ribosomal RNA [K01985]
rrf (YpAngola_A0472): 5S ribosomal RNA [K01985]
rrf (YpAngola_A3398): 5S ribosomal RNA [K01985]
rrf (YpAngola_A0630): 5S ribosomal RNA [K01985]
rrf (YpAngola_A3468): 5S ribosomal RNA [K01985]
rrf (YpAngola_A1923): 5S ribosomal RNA [K01985]
rrf (YpAngola_A0131): 5S ribosomal RNA [K01985]
rrf (YpAngola_A0632): 5S ribosomal RNA [K01985]

The pathway described above: Ribosome - Yersinia pestis Angola
KEGG pathway ypg03010
Class: Genetic Information Processing > Translation
